Streptomycin biosynthesis in Prochlorococcus marinus (strain MIT 9215)
Subsystem of Path2Models BMID000000141298, a genome-scale metabolic model of Prochlorococcus marinus (strain MIT 9215). It holds 7 reactions and 10 genes.
The model assigns no subsystems; reactions are grouped by the KEGG pathway of their KEGG reaction, so a group may be only a fragment of its pathway. Arrows are two-way because the pipeline did not curate directions.

1. ATP:D-glucose 6-phosphotransferase, EC 2.7.1.1, 2.7.1.2
   H(+) + beta-D-glucose 6-phosphate(2-) + ADP <-> ATP + D-glucopyranose  (intracellular)
   Genes: P9215_06781

2. 1D-myo-Inositol 3-phosphate phosphohydrolase, EC 3.1.3.25
   H2O + 1D-myo-inositol 3-phosphate(2-) <-> myo-inositol + phosphate  (intracellular)
   Genes: P9215_01121 or P9215_09931

3. dTDP-6-deoxy-L-talose:NADP+ 4-oxidoreductase, EC 1.1.1.133, 1.1.1.134
   H(+) + dTDP-4-dehydro-6-deoxy-L-mannose(2-) + NADPH <-> NADP(+) + dTDP-6-deoxy-beta-L-mannose  (intracellular)
   Genes: P9215_14521

4. dTDP-4-dehydro-6-deoxy-D-glucose 3,5-epimerase, EC 5.1.3.13
   dTDP-4-dehydro-6-deoxy-L-mannose(2-) <-> dTDP-4-dehydro-6-deoxy-alpha-D-glucose  (intracellular)
   Genes: P9215_14421 or P9215_14511

5. dTDPglucose 4,6-hydro-lyase, EC 4.2.1.46
   H2O + dTDP-4-dehydro-6-deoxy-alpha-D-glucose <-> dTDP-alpha-D-glucose  (intracellular)
   Genes: P9215_14121 or P9215_14531

6. dTTP:alpha-D-glucose-1-phosphate thymidylyltransferase, EC 2.7.7.24, 2.7.7.33
   H(+) + diphosphate(3-) + dTDP-alpha-D-glucose <-> H(+) + dTTP(3-) + alpha-D-glucose 1-phosphate(2-)  (intracellular)
   Genes: P9215_14411

7. alpha-D-Glucose 1-phosphate 1,6-phosphomutase, EC 5.4.2.2, 5.4.2.5
   beta-D-glucose 6-phosphate(2-) <-> alpha-D-glucose 1-phosphate(2-)  (intracellular)
   Genes: P9215_00891

Genes: P9215_06781, P9215_01121, P9215_09931, P9215_14521, P9215_14421, P9215_14511, P9215_14121, P9215_14531, P9215_14411, P9215_00891